AGORA2 Staphylococcus aureus M1062: Thiamine metabolism
Organism: Staphylococcus aureus M1062
12 reactions and 9 genes.

1. 4-amino-5-hydroxymethyl-2-methylpyrimidine synthetase (AHMMPS)
   5-amino-1-(5-phospho-D-ribosyl)imidazole + H2O -> 4-Amino-5-hydroxymethyl-2-methylpyrimidine + glycolaldehyde + 0.5 O2 + phosphate  (cytosol)

2. hydroxymethylpyrimidine kinase (ATP) (HMPK1), EC 2.7.1.49
   4-Amino-5-hydroxymethyl-2-methylpyrimidine + ATP -> 4-Amino-2-methyl-5-phosphomethylpyrimidine + ADP + H+  (cytosol)
   Genes: WUY_RS14205

3. phosphomethylpyrimidine kinase (PMPK), EC 2.7.4.7
   4-Amino-2-methyl-5-phosphomethylpyrimidine + ATP -> 2-Methyl-4-amino-5-hydroxymethylpyrimidine diphosphate + ADP  (cytosol)
   Genes: 1169262.3.2019_18.peg

4. thiamine-phosphate diphosphorylase (TMPPP), EC 2.5.1.3
   2-Methyl-4-amino-5-hydroxymethylpyrimidine diphosphate + 4-Methyl-5-(2-phosphoethyl)-thiazole + H+ -> Diphosphate + Thiamin monophosphate  (cytosol)
   Genes: WUY_RS14195

5. Thiamin Phosphatase (THMP), EC 3.1.3.1, 3.1.3.100, 3.1.3.2
   H2O + Thiamin monophosphate -> phosphate + Thiamin  (cytosol)

6. Thiamin Pyrophosphokinase (Ec 2.7.6.2) (TMDPK)
   ATP + Thiamin -> AMP + H+ + Thiamine diphosphate  (cytosol)
   Genes: WUY_RS09525

7. thiaminase (TMN), EC 3.5.99.2
   H2O + Thiamin -> 4-Amino-5-hydroxymethyl-2-methylpyrimidine + 4-Methyl-5-(2-hydroxyethyl)-thiazole + H+  (cytosol)
   Genes: WUY_RS14210

8. hydroxyethylthiazole kinase (HETZK), EC 2.7.1.50
   4-Methyl-5-(2-hydroxyethyl)-thiazole + ATP -> 4-Methyl-5-(2-phosphoethyl)-thiazole + ADP + H+  (cytosol)
   Genes: WUY_RS14200

9. Thiamine-phosphate diphosphorylase (TMPPP_1)
   2-Methyl-4-amino-5-hydroxymethylpyrimidine diphosphate + 4-Methyl-5-[2-(phosphonooxy)ethyl]-1,3-thiazole-2-carboxylate + 2 H+ <-> CO2 + Diphosphate + Thiamin monophosphate  (cytosol)
   Genes: 1169262.3.2017_5.peg

10. 4-amino-2-methyl-5-phosphomethylpyrimidine synthetase (AMPMS2)
   5-amino-1-(5-phospho-D-ribosyl)imidazole + H2O + NAD+ -> 4-Amino-2-methyl-5-phosphomethylpyrimidine + 2 Formate + 3 H+ + NADH  (cytosol)

11. tRNA uracil 4-sulfurtransferase (THII)
   Adenylyl-[ThiS protein] + S-sulfanylcysteine-[IscS protein] + NADPH <-> AMP + HS-[IscS protein] + NADP+ + Thiocarboxy-[ThiS protein]  (cytosol)
   Genes: 1169262.3.1598_21.peg

12. thiazole phosphate synthesis (THZPSN)
   ATP + L-cysteine + 1-deoxy-D-xylulose 5-phosphate + L-tyrosine -> 4-Hydroxy-benzyl alcohol + 4-Methyl-5-(2-phosphoethyl)-thiazole + L-alanine + AMP + CO2 + H2O + H+ + Diphosphate  (cytosol)
   Genes: WUY_RS11485 and unknown genes

Genes: WUY_RS14200, WUY_RS14205, 1169262.3.2019_18.peg, 1169262.3.1598_21.peg, WUY_RS11485, WUY_RS09525, WUY_RS14210, WUY_RS14195, 1169262.3.2017_5.peg